One subsystem of AGORA2 Bacteroides pyogenes JCM 10003, a genome-scale metabolic model of Bacteroides pyogenes JCM 10003, version 2.01: 97 reactions and 7 genes.

1. 2-methylpropionyl-ACPmalonyl-[acyl-carrier-protein] C-acyltransferase (decarboxylating), EC 2.3.1.41
   2-methylpropionyl-ACP,isobutyryl-ACP + H+ + Malonyl-[acyl-carrier protein] => 4-methyl-3-oxo-pentanoyl-ACP + acyl carrier protein + CO2  (cytosol)
   Genes: JCM10003_RS10225 and JCM10003_RS00785

2. 4-methyl-3-oxo-pentanoyl-ACPNADP+ oxidoreductase, EC 1.1.1.100
   4-methyl-3-oxo-pentanoyl-ACP + H+ + NADPH <=> 4-methyl-3-hydroxy-pentanoyl-ACP + NADP+  (cytosol)
   Genes: JCM10003_RS04620

3. 3-methylbutanoyl-ACPmalonyl-[acyl-carrier-protein] C-acyltransferase (decarboxylating), EC 2.3.1.41
   3-methylbutanoyl-ACP,isovaleryl-ACP + H+ + Malonyl-[acyl-carrier protein] => 5-methyl-3-oxo-hexanoyl-ACP + acyl carrier protein + CO2  (cytosol)
   Genes: JCM10003_RS10225 and JCM10003_RS00785

4. 5-methyl-3-oxo-hexanoyl-ACPNADP+ oxidoreductase, EC 1.1.1.100
   5-methyl-3-oxo-hexanoyl-ACP + H+ + NADPH <=> 5-methyl-3-hydroxy-hexanoyl-ACP + NADP+  (cytosol)
   Genes: JCM10003_RS04620

5. 4-methyl-3-oxo-hexanoyl-ACPmalonyl-[acyl-carrier-protein] C-acyltransferase (decarboxylating), EC 2.3.1.41
   2-methylbutanoyl-ACP,2-methylbutyryl-ACP + H+ + Malonyl-[acyl-carrier protein] => 4-methyl-3-oxo-hexanoyl-ACP + acyl carrier protein + CO2  (cytosol)
   Genes: JCM10003_RS10225 and JCM10003_RS00785

6. 4-methyl-3-oxo-hexanoyl-ACPNADP+ oxidoreductase, EC 1.1.1.100
   4-methyl-3-oxo-hexanoyl-ACP + H+ + NADPH <=> 4-methyl-3-hydroxy-hexanoyl-ACP + NADP+  (cytosol)
   Genes: JCM10003_RS04620

7. 10-methyl-trans-undec-2-enoyl-ACPNAD+ oxidoreductase (A-specific), EC 1.3.1.9
   10-methyl-trans-undec-2-enoyl-ACP + H+ + NADH => 10-methyl-undecanoyl-ACP + NAD+  (cytosol)
   Genes: JCM10003_RS10920

8. 10-methyl-undecanoyl-ACPmalonyl-[acyl-carrier-protein] C-acyltransferase (decarboxylating), EC 2.3.1.41
   10-methyl-undecanoyl-ACP + H+ + Malonyl-[acyl-carrier protein] => 12-methyl-3-oxo-tridecanoyl-ACP + acyl carrier protein + CO2  (cytosol)
   Genes: JCM10003_RS00785 and JCM10003_RS10225

9. 12-methyl-3-oxo-tridecanoyl-ACPNADP+ oxidoreductase, EC 1.1.1.100
   12-methyl-3-oxo-tridecanoyl-ACP + H+ + NADPH <=> 12-methyl-3-hydroxy-tridecanoyl-ACP + NADP+  (cytosol)
   Genes: JCM10003_RS04620

10. 10-methyl-trans-dodec-2-enoyl-ACPNAD+ oxidoreductase (A-specific), EC 1.3.1.9
   10-methyl-trans-dodec-2-enoyl-ACP + H+ + NADH => 10-methyl-dodecanoyl-ACP + NAD+  (cytosol)
   Genes: JCM10003_RS10920

11. 10-methyl-dodecanoyl-ACPmalonyl-[acyl-carrier-protein] C-acyltransferase (decarboxylating), EC 2.3.1.41
   10-methyl-dodecanoyl-ACP + H+ + Malonyl-[acyl-carrier protein] => 12-methyl-3-oxo-tetra-decanoyl-ACP + acyl carrier protein + CO2  (cytosol)
   Genes: JCM10003_RS10225 and JCM10003_RS00785

12. 12-methyl-3-oxo-tetra-decanoyl-ACPNADP+ oxidoreductase, EC 1.1.1.100
   12-methyl-3-oxo-tetra-decanoyl-ACP + H+ + NADPH <=> 12-methyl-3-hydroxy-tetra-decanoyl-ACP + NADP+  (cytosol)
   Genes: JCM10003_RS04620

13. 11-methyl-trans-dodec-2-enoyl-ACPNAD+ oxidoreductase (A-specific), EC 1.3.1.9
   11-methyl-trans-dodec-2-enoyl-ACP + H+ + NADH => 11-methyl-dodecanoyl-ACP + NAD+  (cytosol)
   Genes: JCM10003_RS10920

14. 11-methyl-dodecanoyl-ACPmalonyl-[acyl-carrier-protein] C-acyltransferase (decarboxylating), EC 2.3.1.41
   11-methyl-dodecanoyl-ACP + H+ + Malonyl-[acyl-carrier protein] => 13-methyl-3-oxo-tetra-decanoyl-ACP + acyl carrier protein + CO2  (cytosol)
   Genes: JCM10003_RS10225 and JCM10003_RS00785

15. 13-methyl-3-oxo-tetra-decanoyl-ACPNADP+ oxidoreductase, EC 1.1.1.100
   13-methyl-3-oxo-tetra-decanoyl-ACP + H+ + NADPH <=> 13-methyl-3-hydroxy-tetra-decanoyl-ACP + NADP+  (cytosol)
   Genes: JCM10003_RS04620

16. 12-methyl-trans-tridec-2-enoyl-ACPNAD+ oxidoreductase (A-specific), EC 1.3.1.9
   12-methyl-trans-tridec-2-enoyl-ACP + H+ + NADH => 12-methyl-tridecanoyl-ACP + NAD+  (cytosol)
   Genes: JCM10003_RS10920

17. 12-methyl-tridecanoyl-ACPmalonyl-[acyl-carrier-protein] C-acyltransferase (decarboxylating), EC 2.3.1.41
   12-methyl-tridecanoyl-ACP + H+ + Malonyl-[acyl-carrier protein] => 14-methyl-3-oxo-pentadecanoyl-ACP + acyl carrier protein + CO2  (cytosol)
   Genes: JCM10003_RS10225 and JCM10003_RS00785

18. 14-methyl-3-oxo-pentadecanoyl-ACPNADP+ oxidoreductase, EC 1.1.1.100
   14-methyl-3-oxo-pentadecanoyl-ACP + H+ + NADPH <=> 14-methyl-3-hydroxy-pentadecanoyl-ACP + NADP+  (cytosol)
   Genes: JCM10003_RS04620

19. 12-methyl-trans-tetra-dec-2-enoyl-ACPNAD+ oxidoreductase (A-specific), EC 1.3.1.9
   12-methyl-trans-tetra-dec-2-enoyl-ACP + H+ + NADH => 12-methyl-tetra-decanoyl-ACP + NAD+  (cytosol)
   Genes: JCM10003_RS10920

20. 12-methyl-tetra-decanoyl-ACPmalonyl-[acyl-carrier-protein] C-acyltransferase (decarboxylating), EC 2.3.1.41
   12-methyl-tetra-decanoyl-ACP + H+ + Malonyl-[acyl-carrier protein] => 14-methyl-3-oxo-hexa-decanoyl-ACP + acyl carrier protein + CO2  (cytosol)
   Genes: JCM10003_RS00785 and JCM10003_RS10225

21. 14-methyl-3-oxo-hexa-decanoyl-ACPNADP+ oxidoreductase, EC 1.1.1.100
   14-methyl-3-oxo-hexa-decanoyl-ACP + H+ + NADPH <=> 14-methyl-3-hydroxy-hexa-decanoyl-ACP + NADP+  (cytosol)
   Genes: JCM10003_RS04620

22. 13-methyl-trans-tetra-dec-2-enoyl-ACPNAD+ oxidoreductase (A-specific), EC 1.3.1.9
   13-methyl-trans-tetra-dec-2-enoyl-ACP + H+ + NADH => 13-methyl-tetra-decanoyl-ACP + NAD+  (cytosol)
   Genes: JCM10003_RS10920

23. 13-methyl-tetra-decanoyl-ACPmalonyl-[acyl-carrier-protein] C-acyltransferase (decarboxylating), EC 2.3.1.41
   13-methyl-tetra-decanoyl-ACP + H+ + Malonyl-[acyl-carrier protein] => 15-methyl-3-oxo-hexa-decanoyl-ACP + acyl carrier protein + CO2  (cytosol)
   Genes: JCM10003_RS10225 and JCM10003_RS00785

24. 15-methyl-3-oxo-hexa-decanoyl-ACPNADP+ oxidoreductase, EC 1.1.1.100
   15-methyl-3-oxo-hexa-decanoyl-ACP + H+ + NADPH <=> 15-methyl-3-hydroxy-hexa-decanoyl-ACP + NADP+  (cytosol)
   Genes: JCM10003_RS04620

25. 14-methyl-trans-pentadec-2-enoyl-ACPNAD+ oxidoreductase (A-specific), EC 1.3.1.9
   14-methyl-trans-pentadec-2-enoyl-ACP + H+ + NADH => 14-methyl-pentadecanoyl-ACP + NAD+  (cytosol)
   Genes: JCM10003_RS10920

26. 14-methyl-trans-hexa-dec-2-enoyl-ACPNAD+ oxidoreductase (A-specific), EC 1.3.1.9
   14-methyl-trans-hexa-dec-2-enoyl-ACP + H+ + NADH => 14-methyl-hexa-decanoyl-ACP + NAD+  (cytosol)
   Genes: JCM10003_RS10920

27. 15-methyl-trans-hexa-dec-2-enoyl-ACPNAD+ oxidoreductase (A-specific), EC 1.3.1.9
   15-methyl-trans-hexa-dec-2-enoyl-ACP + H+ + NADH => 15-methyl-hexa-decanoyl-ACP + NAD+  (cytosol)
   Genes: JCM10003_RS10920

28. enoyl-[acyl-carrier-protein] reductase (NADH) (n-C16:0), EC 1.3.1.9
   H+ + NADH + trans-Hexadec-2-enoyl-[acyl-carrier protein] => NAD+ + Palmitoyl-ACP (n-C16:0ACP)  (cytosol)
   Genes: JCM10003_RS10920

29. 3-oxoacyl-[acyl-carrier-protein] synthase (n-C18:0), EC 2.3.1.41
   H+ + Malonyl-[acyl-carrier protein] + Palmitoyl-ACP (n-C16:0ACP) => 3-Oxooctadecanoyl-[acyl-carrier protein] + acyl carrier protein + CO2  (cytosol)
   Genes: JCM10003_RS10225 and JCM10003_RS00785

30. 3-oxoacyl-[acyl-carrier-protein] reductase (n-C18:0), EC 1.1.1.100
   3-Oxooctadecanoyl-[acyl-carrier protein] + H+ + NADPH <=> (R)-3-Hydroxyoctadecanoyl-[acyl-carrier protein] + NADP+  (cytosol)
   Genes: JCM10003_RS04620

31. enoyl-[acyl-carrier-protein] reductase (NADH) (n-C18:0), EC 1.3.1.9
   H+ + NADH + trans-octadec-2-enoyl-[acyl-carrier protein] => NAD+ + Octadecanoyl-ACP (n-C18:0ACP)  (cytosol)
   Genes: JCM10003_RS10920

32. 4-methyl-trans-pent-2-enoyl-ACPNAD+ oxidoreductase (A-specific), EC 1.3.1.9
   4-methyl-trans-pent-2-enoyl-ACP + H+ + NADH => 4-methyl-pentanoyl-ACP + NAD+  (cytosol)
   Genes: JCM10003_RS10920

33. 4-methyl-pentanoyl-ACPmalonyl-[acyl-carrier-protein] C-acyltransferase (decarboxylating), EC 2.3.1.41
   4-methyl-pentanoyl-ACP + H+ + Malonyl-[acyl-carrier protein] => 6-methyl-3-oxo-heptanoyl-ACP + acyl carrier protein + CO2  (cytosol)
   Genes: JCM10003_RS10225 and JCM10003_RS00785

34. 6-methyl-3-oxo-heptanoyl-ACPNADP+ oxidoreductase, EC 1.1.1.100
   6-methyl-3-oxo-heptanoyl-ACP + H+ + NADPH <=> 6-methyl-3-hydroxy-heptanoyl-ACP + NADP+  (cytosol)
   Genes: JCM10003_RS04620

35. 4-methyl-trans-hex-2-enoyl-ACPNAD+ oxidoreductase (A-specific), EC 1.3.1.9
   4-methyl-trans-hex-2-enoyl-ACP + H+ + NADH => 4-methyl-hexanoyl-ACP + NAD+  (cytosol)
   Genes: JCM10003_RS10920

36. 4-methyl-hexanoyl-ACPmalonyl-[acyl-carrier-protein] C-acyltransferase (decarboxylating), EC 2.3.1.41
   4-methyl-hexanoyl-ACP + H+ + Malonyl-[acyl-carrier protein] => 6-methyl-3-oxo-octanoyl-ACP + acyl carrier protein + CO2  (cytosol)
   Genes: JCM10003_RS10225 and JCM10003_RS00785

37. 6-methyl-3-oxo-octanoyl-ACPNADP+ oxidoreductase, EC 1.1.1.100
   6-methyl-3-oxo-octanoyl-ACP + H+ + NADPH <=> 6-methyl-3-hydroxy-octanoyl-ACP + NADP+  (cytosol)
   Genes: JCM10003_RS04620

38. 5-methyl-trans-hex-2-enoyl-ACPNAD+ oxidoreductase (A-specific), EC 1.3.1.9
   5-methyl-trans-hex-2-enoyl-ACP + H+ + NADH => 5-methyl-hexanoyl-ACP + NAD+  (cytosol)
   Genes: JCM10003_RS10920

39. 5-methyl-hexanoyl-ACPmalonyl-[acyl-carrier-protein] C-acyltransferase (decarboxylating), EC 2.3.1.41
   5-methyl-hexanoyl-ACP + H+ + Malonyl-[acyl-carrier protein] => 7-methyl-3-oxo-octanoyl-ACP + acyl carrier protein + CO2  (cytosol)
   Genes: JCM10003_RS10225 and JCM10003_RS00785

40. 7-methyl-3-oxo-octanoyl-ACPNADP+ oxidoreductase, EC 1.1.1.100
   7-methyl-3-oxo-octanoyl-ACP + H+ + NADPH <=> 7-methyl-3-hydroxy-octanoyl-ACP + NADP+  (cytosol)
   Genes: JCM10003_RS04620

41. 6-methyl-trans-hept-2-enoyl-ACPNAD+ oxidoreductase (A-specific), EC 1.3.1.9
   6-methyl-trans-hept-2-enoyl-ACP + H+ + NADH => 6-methyl-heptanoyl-ACP + NAD+  (cytosol)
   Genes: JCM10003_RS10920

42. 6-methyl-heptanoyl-ACPmalonyl-[acyl-carrier-protein] C-acyltransferase (decarboxylating), EC 2.3.1.41
   6-methyl-heptanoyl-ACP + H+ + Malonyl-[acyl-carrier protein] => 8-methyl-3-oxo-nonanoyl-ACP + acyl carrier protein + CO2  (cytosol)
   Genes: JCM10003_RS00785 and JCM10003_RS10225

43. 8-methyl-3-oxo-nonanoyl-ACPNADP+ oxidoreductase, EC 1.1.1.100
   8-methyl-3-oxo-nonanoyl-ACP + H+ + NADPH <=> 8-methyl-3-hydroxy-nonanoyl-ACP + NADP+  (cytosol)
   Genes: JCM10003_RS04620

44. 6-methyl-trans-oct-2-enoyl-ACPNAD+ oxidoreductase (A-specific), EC 1.3.1.9
   6-methyl-trans-oct-2-enoyl-ACP + H+ + NADH => 6-methyl-octanoyl-ACP + NAD+  (cytosol)
   Genes: JCM10003_RS10920

45. 6-methyl-octanoyl-ACPmalonyl-[acyl-carrier-protein] C-acyltransferase (decarboxylating), EC 2.3.1.41
   6-methyl-octanoyl-ACP + H+ + Malonyl-[acyl-carrier protein] => 8-methyl-3-oxo-decanoyl-ACP + acyl carrier protein + CO2  (cytosol)
   Genes: JCM10003_RS10225 and JCM10003_RS00785

46. 8-methyl-3-oxo-decanoyl-ACPNADP+ oxidoreductase, EC 1.1.1.100
   8-methyl-3-oxo-decanoyl-ACP + H+ + NADPH <=> 8-methyl-3-hydroxy-decanoyl-ACP + NADP+  (cytosol)
   Genes: JCM10003_RS04620

47. 7-methyl-trans-oct-2-enoyl-ACPNAD+ oxidoreductase (A-specific), EC 1.3.1.9
   7-methyl-trans-oct-2-enoyl-ACP + H+ + NADH => 7-methyl-octanoyl-ACP + NAD+  (cytosol)
   Genes: JCM10003_RS10920

48. 7-methyl-octanoyl-ACPmalonyl-[acyl-carrier-protein] C-acyltransferase (decarboxylating), EC 2.3.1.41
   7-methyl-octanoyl-ACP + H+ + Malonyl-[acyl-carrier protein] => 9-methyl-3-oxo-decanoyl-ACP + acyl carrier protein + CO2  (cytosol)
   Genes: JCM10003_RS10225 and JCM10003_RS00785

49. 9-methyl-3-oxo-decanoyl-ACPNADP+ oxidoreductase, EC 1.1.1.100
   9-methyl-3-oxo-decanoyl-ACP + H+ + NADPH <=> 9-methyl-3-hydroxy-decanoyl-ACP + NADP+  (cytosol)
   Genes: JCM10003_RS04620

50. 8-methyl-trans-dec-2-enoyl-ACPNAD+ oxidoreductase (A-specific), EC 1.3.1.9
   8-methyl-trans-dec-2-enoyl-ACP + H+ + NADH => 8-methyl-decanoyl-ACP + NAD+  (cytosol)
   Genes: JCM10003_RS10920

51. 8-methyl-decanoyl-ACPmalonyl-[acyl-carrier-protein] C-acyltransferase (decarboxylating), EC 2.3.1.41
   8-methyl-decanoyl-ACP + H+ + Malonyl-[acyl-carrier protein] => 10-methyl-3-oxo-dodecanoyl-ACP + acyl carrier protein + CO2  (cytosol)
   Genes: JCM10003_RS10225 and JCM10003_RS00785

52. 10-methyl-3-oxo-dodecanoyl-ACPNADP+ oxidoreductase, EC 1.1.1.100
   10-methyl-3-oxo-dodecanoyl-ACP + H+ + NADPH <=> 10-methyl-3-hydroxy-dodecanoyl-ACP + NADP+  (cytosol)
   Genes: JCM10003_RS04620

53. 8-methyl-trans-non-2-enoyl-ACPNAD+ oxidoreductase (A-specific), EC 1.3.1.9
   8-methyl-trans-non-2-enoyl-ACP + H+ + NADH => 8-methyl-nonanoyl-ACP + NAD+  (cytosol)
   Genes: JCM10003_RS10920

54. 8-methyl-nonanoyl-ACPmalonyl-[acyl-carrier-protein] C-acyltransferase (decarboxylating), EC 2.3.1.41
   8-methyl-nonanoyl-ACP + H+ + Malonyl-[acyl-carrier protein] => 10-methyl-3-oxo-undecanoyl-ACP + acyl carrier protein + CO2  (cytosol)
   Genes: JCM10003_RS00785 and JCM10003_RS10225

55. 10-methyl-3-oxo-undecanoyl-ACPNADP+ oxidoreductase, EC 1.1.1.100
   10-methyl-3-oxo-undecanoyl-ACP + H+ + NADPH <=> 10-methyl-3-hydroxy-undecanoyl-ACP + NADP+  (cytosol)
   Genes: JCM10003_RS04620

56. 9-methyl-trans-dec-2-enoyl-ACPNAD+ oxidoreductase (A-specific), EC 1.3.1.9
   9-methyl-trans-dec-2-enoyl-ACP + H+ + NADH => 9-methyl-decanoyl-ACP + NAD+  (cytosol)
   Genes: JCM10003_RS10920

57. 9-methyl-decanoyl-ACPmalonyl-[acyl-carrier-protein] C-acyltransferase (decarboxylating), EC 2.3.1.41
   9-methyl-decanoyl-ACP + H+ + Malonyl-[acyl-carrier protein] => 11-methyl-3-oxo-dodecanoyl-ACP + acyl carrier protein + CO2  (cytosol)
   Genes: JCM10003_RS00785 and JCM10003_RS10225

58. 11-methyl-3-oxo-dodecanoyl-ACPNADP+ oxidoreductase, EC 1.1.1.100
   11-methyl-3-oxo-dodecanoyl-ACP + H+ + NADPH <=> 11-methyl-3-hydroxy-dodecanoyl-ACP + NADP+  (cytosol)
   Genes: JCM10003_RS04620

59. Fatty-Acid- Coenzyme A Ligase (Tetradecanoate), EC 6.2.1.3
   ATP + CoA + tetradecanoate (n-C14:0) => AMP + Diphosphate + Tetradecanoyl-CoA (n-C14:0CoA)  (cytosol)
   Genes: JCM10003_RS06215 or JCM10003_RS12915 or JCM10003_RS05405

60. C160 Fatty Acid Activation, EC 6.2.1.3
   ATP + CoA + Hexadecanoate (n-C16:0) => AMP + Palmitoyl-CoA (n-C16:0CoA) + Diphosphate  (cytosol)
   Genes: JCM10003_RS05405 or JCM10003_RS06215 or JCM10003_RS12915

61. Fatty-Acid- Coenzyme A Ligase (Hexadecenoate)
   ATP + CoA + Hexadecenoate (n-C16:1) <=> AMP + Hexadecenoyl-CoA (n-C16:1CoA) + Diphosphate  (cytosol)
   Genes: JCM10003_RS05405 or JCM10003_RS06215 or JCM10003_RS12915

62. C180 Fatty Acid Activation, EC 6.2.1.3
   ATP + CoA + octadecanoate (n-C18:0) => AMP + Diphosphate + Stearoyl-CoA (n-C18:0CoA)  (cytosol)
   Genes: JCM10003_RS05405 or JCM10003_RS12915 or JCM10003_RS06215

63. C181 Fatty Acid Activation, EC 6.2.1.3
   ATP + CoA + octadecenoate (n-C18:1) => AMP + Octadecenoyl-CoA (n-C18:1CoA) + Diphosphate  (cytosol)
   Genes: JCM10003_RS06215 or JCM10003_RS12915 or JCM10003_RS05405

64. fatty-acid--CoA ligase (ANTEISO15), EC 6.2.1.3
   ATP + CoA + Fatty acid (Anteiso-C15:0) <=> fa4coa,Anteiso-C15:0 CoA Anteisopentadecanoyl-CoA + AMP + Diphosphate  (cytosol)
   Genes: JCM10003_RS05405 or JCM10003_RS12915 or JCM10003_RS06215

65. fatty-acid--CoA ligase (ISO14), EC 6.2.1.3
   ATP + CoA + Fatty acid (Iso-C14:0) <=> AMP + fa1coa,Iso-C14:0 CoA Isotetradecanoyl-CoA + Diphosphate  (cytosol)
   Genes: JCM10003_RS05405 or JCM10003_RS06215 or JCM10003_RS12915

66. fatty-acid--CoA ligase (ISO15), EC 6.2.1.3
   ATP + CoA + Fatty acid (Iso-C15:0) <=> AMP + fa3coa,Iso-C15:0 CoA Isopentadecanoyl-CoA + Diphosphate  (cytosol)
   Genes: JCM10003_RS05405 or JCM10003_RS12915 or JCM10003_RS06215

67. fatty-acid--CoA ligase (ISO16), EC 6.2.1.3
   ATP + CoA + Fatty acid (iso-C16:0) <=> AMP + fa6coa,Iso-C16:0 CoA Isohexadecanoyl-CoA + Diphosphate  (cytosol)
   Genes: JCM10003_RS05405 or JCM10003_RS12915 or JCM10003_RS06215

68. b-ketoacyl synthetase (Iso-C17:0), EC 2.3.1.41
   17 H+ + Isovaleryl-CoA + 6 Malonyl-CoA + 12 NADPH => 6 CO2 + 7 CoA + Fatty acid (Iso-C17:0) + 5 H2O + 12 NADP+  (cytosol)

69. fatty-acid--CoA ligase (ISO17), EC 6.2.1.3
   ATP + CoA + Fatty acid (Iso-C17:0) <=> AMP + fa11coa, Iso-C17:0 CoA Isoheptadecanoyl-CoA + Diphosphate  (cytosol)
   Genes: JCM10003_RS12915 or JCM10003_RS06215 or JCM10003_RS05405

70. b-ketoacyl synthetase (Anteiso-C17:0), EC 2.3.1.41
   2-methylbutanoyl-CoA(4-) + 17 H+ + 6 Malonyl-CoA + 12 NADPH => 6 CO2 + 7 CoA + Fatty acid (Anteiso-C17:0) + 5 H2O + 12 NADP+  (cytosol)

71. fatty-acid--CoA ligase (ANTEISO17), EC 6.2.1.3
   ATP + CoA + Fatty acid (Anteiso-C17:0) <=> fa12coa,Anteiso-C17:0 CoA Anteisoheptadecanoyl-CoA + AMP + Diphosphate  (cytosol)
   Genes: JCM10003_RS12915 or JCM10003_RS06215 or JCM10003_RS05405

72. beta-ketoacyl-ACP synthase, EC 2.3.1.41
   Acetyl-ACP + H+ + Malonyl-[acyl-carrier protein] => acyl carrier protein + Acetoacetyl-ACP + CO2  (cytosol)
   Genes: JCM10003_RS10225 and JCM10003_RS00785

73. 3-oxoacyl-[acyl-carrier-protein] reductase (n-C4:0), EC 1.1.1.100
   Acetoacetyl-ACP + H+ + NADPH <=> (3R)-3-Hydroxyacyl-[acyl-carrier protein] + NADP+  (cytosol)
   Genes: JCM10003_RS04620

74. 3-hydroxyacyl-[acyl-carrier-protein] dehydratase (n-C4:0), EC 4.2.1.59
   (3R)-3-Hydroxyacyl-[acyl-carrier protein] => But-2-enoyl-[acyl-carrier protein] + H2O  (cytosol)

75. enoyl-[acyl-carrier-protein] reductase (NADH) (n-C4:0), EC 1.3.1.9
   But-2-enoyl-[acyl-carrier protein] + H+ + NADH => Butyryl-ACP (n-C4:0ACP) + NAD+  (cytosol)
   Genes: JCM10003_RS10920

76. 3-oxoacyl-[acyl-carrier-protein] synthase (n-C6:0), EC 2.3.1.41
   Butyryl-ACP (n-C4:0ACP) + H+ + Malonyl-[acyl-carrier protein] => 3-Oxohexanoyl-[acyl-carrier protein] + acyl carrier protein + CO2  (cytosol)
   Genes: JCM10003_RS00785 and JCM10003_RS10225

77. 3-oxoacyl-[acyl-carrier-protein] reductase (n-C6:0), EC 1.1.1.100
   3-Oxohexanoyl-[acyl-carrier protein] + H+ + NADPH <=> (R)-3-Hydroxyhexanoyl-[acyl-carrier protein] + NADP+  (cytosol)
   Genes: JCM10003_RS04620

78. 3-hydroxyacyl-[acyl-carrier-protein] dehydratase (n-C6:0), EC 4.2.1.59
   (R)-3-Hydroxyhexanoyl-[acyl-carrier protein] => H2O + trans-Hex-2-enoyl-[acyl-carrier protein]  (cytosol)

79. enoyl-[acyl-carrier-protein] reductase (NADH) (n-C6:0), EC 1.3.1.9
   H+ + NADH + trans-Hex-2-enoyl-[acyl-carrier protein] => Hexanoyl-ACP (n-C6:0ACP) + NAD+  (cytosol)
   Genes: JCM10003_RS10920

80. 3-oxoacyl-[acyl-carrier-protein] synthase (n-C8:0), EC 2.3.1.41
   H+ + Hexanoyl-ACP (n-C6:0ACP) + Malonyl-[acyl-carrier protein] => 3-Oxooctanoyl-[acyl-carrier protein] + acyl carrier protein + CO2  (cytosol)
   Genes: JCM10003_RS00785 and JCM10003_RS10225

81. 3-oxoacyl-[acyl-carrier-protein] reductase (n-C8:0), EC 1.1.1.100
   3-Oxooctanoyl-[acyl-carrier protein] + H+ + NADPH <=> (R)-3-Hydroxyoctanoyl-[acyl-carrier protein] + NADP+  (cytosol)
   Genes: JCM10003_RS04620

82. 3-hydroxyacyl-[acyl-carrier-protein] dehydratase (n-C8:0), EC 4.2.1.59
   (R)-3-Hydroxyoctanoyl-[acyl-carrier protein] => H2O + trans-Oct-2-enoyl-[acyl-carrier protein]  (cytosol)

83. enoyl-[acyl-carrier-protein] reductase (NADH) (n-C8:0), EC 1.3.1.9
   H+ + NADH + trans-Oct-2-enoyl-[acyl-carrier protein] => NAD+ + Octanoyl-ACP (n-C8:0ACP)  (cytosol)
   Genes: JCM10003_RS10920

84. 3-oxoacyl-[acyl-carrier-protein] synthase (n-C10:0), EC 2.3.1.41
   H+ + Malonyl-[acyl-carrier protein] + Octanoyl-ACP (n-C8:0ACP) => 3-Oxodecanoyl-[acyl-carrier protein] + acyl carrier protein + CO2  (cytosol)
   Genes: JCM10003_RS00785 and JCM10003_RS10225

85. 3-oxoacyl-[acyl-carrier-protein] reductase (n-C10:0), EC 1.1.1.100
   3-Oxodecanoyl-[acyl-carrier protein] + H+ + NADPH <=> (R)-3-Hydroxydecanoyl-[acyl-carrier protein] + NADP+  (cytosol)
   Genes: JCM10003_RS04620

86. 3-hydroxyacyl-[acyl-carrier-protein] dehydratase (n-C10:0), EC 4.2.1.59
   (R)-3-Hydroxydecanoyl-[acyl-carrier protein] => H2O + trans-Dec-2-enoyl-[acyl-carrier protein]  (cytosol)

87. enoyl-[acyl-carrier-protein] reductase (NADH) (n-C10:0), EC 1.3.1.9
   H+ + NADH + trans-Dec-2-enoyl-[acyl-carrier protein] => Decanoyl-ACP (n-C10:0ACP) + NAD+  (cytosol)
   Genes: JCM10003_RS10920

88. 3-oxoacyl-[acyl-carrier-protein] synthase (n-C12:0), EC 2.3.1.41
   Decanoyl-ACP (n-C10:0ACP) + H+ + Malonyl-[acyl-carrier protein] => 3-Oxododecanoyl-[acyl-carrier protein] + acyl carrier protein + CO2  (cytosol)
   Genes: JCM10003_RS10225 and JCM10003_RS00785

89. 3-oxoacyl-[acyl-carrier-protein] reductase (n-C12:0), EC 1.1.1.100
   3-Oxododecanoyl-[acyl-carrier protein] + H+ + NADPH <=> (R)-3-Hydroxydodecanoyl-[acyl-carrier protein] + NADP+  (cytosol)
   Genes: JCM10003_RS04620

90. 3-hydroxyacyl-[acyl-carrier-protein] dehydratase (n-C12:0), EC 4.2.1.59
   (R)-3-Hydroxydodecanoyl-[acyl-carrier protein] => H2O + trans-Dodec-2-enoyl-[acyl-carrier protein]  (cytosol)

91. enoyl-[acyl-carrier-protein] reductase (NADH) (n-C12:0), EC 1.3.1.9
   H+ + NADH + trans-Dodec-2-enoyl-[acyl-carrier protein] => Dodecanoyl-ACP (n-C12:0ACP) + NAD+  (cytosol)
   Genes: JCM10003_RS10920

92. 3-oxoacyl-[acyl-carrier-protein] synthase (n-C14:0), EC 2.3.1.41
   Dodecanoyl-ACP (n-C12:0ACP) + H+ + Malonyl-[acyl-carrier protein] => 3-Oxotetradecanoyl-[acyl-carrier protein] + acyl carrier protein + CO2  (cytosol)
   Genes: JCM10003_RS00785 and JCM10003_RS10225

93. 3-oxoacyl-[acyl-carrier-protein] reductase (n-C14:0), EC 1.1.1.100
   3-Oxotetradecanoyl-[acyl-carrier protein] + H+ + NADPH <=> (R)-3-Hydroxytetradecanoyl-[acyl-carrier protein] + NADP+  (cytosol)
   Genes: JCM10003_RS04620

94. 3-hydroxyacyl-[acyl-carrier-protein] dehydratase (n-C14:0), EC 4.2.1.59
   (R)-3-Hydroxytetradecanoyl-[acyl-carrier protein] => H2O + trans-Tetradec-2-enoyl-[acyl-carrier protein]  (cytosol)

95. enoyl-[acyl-carrier-protein] reductase (NADH) (n-C14:0), EC 1.3.1.9
   H+ + NADH + trans-Tetradec-2-enoyl-[acyl-carrier protein] => Myristoyl-ACP (n-C14:0ACP) + NAD+  (cytosol)
   Genes: JCM10003_RS10920

96. 3-oxoacyl-[acyl-carrier-protein] synthase (n-C16:0), EC 2.3.1.41
   H+ + Malonyl-[acyl-carrier protein] + Myristoyl-ACP (n-C14:0ACP) => 3-Oxohexadecanoyl-[acyl-carrier protein] + acyl carrier protein + CO2  (cytosol)
   Genes: JCM10003_RS10225 and JCM10003_RS00785

97. 3-oxoacyl-[acyl-carrier-protein] reductase (n-C16:0), EC 1.1.1.100
   3-Oxohexadecanoyl-[acyl-carrier protein] + H+ + NADPH <=> R-3-hydroxypalmitoyl-[acyl-carrier protein] + NADP+  (cytosol)
   Genes: JCM10003_RS04620

Subsystem: Fatty acid synthesis